Roseburia inulinivorans DSM 16841 (cgj-tang/MAMBO_MCMC_run): genome-scale metabolic model of Roseburia inulinivorans DSM 16841
File Roseburia_2.xml in the GitHub repository cgj-tang/MAMBO_MCMC_run.

The model has 1087 reactions, 1008 metabolites and 708 genes. Metabolites by compartment: cytosol 888, extracellular 120.
The model file names no subsystems; reactions are grouped by the subsystem or pathway that their identifiers have in BiGG, VMH, KEGG or MetaCyc, so a group may be only a fragment of its pathway.

Subsystems (reactions, genes):
- Glycerophospholipid metabolism: 152, 18
- Exchange and demand reactions: 117, 0
- Transport, extracellular: 65, 35
- Fatty acid synthesis: 62, 8
- Cofactor and Prosthetic Group Biosynthesis: 57, 50
- Nucleotide Salvage Pathway: 54, 25
- Transport: 51, 64
- Alternate Carbon Metabolism: 47, 70
- Cell Envelope Biosynthesis: 42, 27
- Arginine and proline metabolism: 22, 28
- Purine and Pyrimidine Biosynthesis: 21, 28
- Valine, leucine, and isoleucine metabolism: 20, 17
- Glycolysis / Gluconeogenesis: 20, 29
- Cell wall biosynthesis: 20, 9
- Membrane Lipid Metabolism: 17, 5
- Peptide metabolism: 15, 2
- Exchange/demand reaction: 14, 116
- Tyrosine, Tryptophan, and Phenylalanine Metabolism: 13, 16
- Histidine metabolism: 12, 14
- Pentose phosphate pathway: 12, 17
- Pyruvate metabolism: 11, 15
- Nucleotide interconversion: 11, 10
- Folate Metabolism: 11, 9
- Starch and sucrose metabolism: 10, 17
- Threonine and Lysine Metabolism: 10, 13
- Alanine and Aspartate Metabolism: 9, 10
- Vitamins and Cofactor Biosynthesis: 8, 9
- Reactions with no subsystem: 8, 9
- Methionine Metabolism: 7, 10
- Butanoate metabolism: 6, 3
- Methionine and cysteine metabolism: 6, 11
- Glycine, serine, alanine, and threonine metabolism: 6, 7
- Oxidative Phosphorylation: 6, 3
- Purine catabolism: 5, 3
- NAD Metabolism: 5, 5
- Porphyrin and chlorophyll metabolism: 5, 7
- Terpenoid backbone biosynthesis: 5, 4
- Plant polysaccharide degradation: 5, 2
- Lysine metabolism: 4, 1
- Aminosugar metabolism: 4, 5
- Vitamin B12 metabolism: 4, 5
- Glycine and Serine Metabolism: 4, 3
- Fatty acid activation: 4, 1
- Citric Acid Cycle: 4, 6
- Glutamate metabolism: 4, 10
- Peptidoglycan Metabolism: 4, 3
- Nucleotide Metabolism: 3, 3
- Cysteine Metabolism: 3, 3
- Galactose metabolism: 3, 4
- TETRAHYDROBIOPTERIN METABOLISM: 3, 1
- beta-Alanine metabolism: 2, 1
- Amino Acid Metabolism: 2, 6
- Aminosugars metabolism: 2, 5
- Purine metabolism: 2, 1
- Respiration: 2, 16
- Biotin metabolism: 2, 1
- Nitrogen metabolism: 2, 0
- Pyrimidine metabolism: 2, 3
- Glyoxylate and dicarboxylate metabolism: 2, 2
- Folate biosynthesis: 2, 2
- COA SYNTHESIS: 2, 2
- Fructose and mannose metabolism: 2, 4
- Purine synthesis: 2, 3
- Methylglyoxal Metabolism: 2, 3
- Valine, leucine and isoleucine degradation: 2, 2
- Amino acids and related molecules: 2, 2
- Anaplerotic Reactions: 2, 3
- Inositol phosphate metabolism: 2, 1
- Pyrimidine synthesis: 2, 1
- Gluconeogenesis: 2, 0
- Pentose and glucuronate interconversions: 2, 3
- Propanoate metabolism: 1, 0
- Energy Production and Conversion: 1, 4
- Lipids: 1, 2
- Pyruvate Met: 1, 1
- Phosphonate and phosphinate metabolism: 1, 1
- Vitamin B6 metabolism: 1, 0
- Alternate Carbon and Nitrogen source, Amines and Polyamines Metabolism: 1, 3
- Fatty Acid Degradation: 1, 1
- Cholesterol metabolism: 1, 1
- Glycogen and sucrose metabolism: 1, 3
- Peptidoglycan biosynthesis: 1, 1
- Alternate Carbon and Nitrogen source, Dipeptide Metabolism: 1, 2
- Teichoic acid biosynthesis: 1, 1
- Lipopolysaccharide Biosynthesis / Recycling: 1, 1
- Phenylalanine metabolism: 1, 1
- 1 2 Propanediol Catabolism: 1, 1
- Chloroalkane and chloroalkene degradation: 1, 0
- Nucleotides and nucleic acids: 1, 1
- Nicotinate and nicotinamide metabolism: 1, 1
- ATP-driven transport: 1, 1
- Vitamin B2 metabolism: 1, 1
- Aromatic Compounds Degradation, B Ketoadipate pathway: 1, 1
- Cofactor biosynthesis: Vitamin B12: 1, 1
- Central Metabolism: 1, 1
- CoA Biosynthesis: 1, 0
- Starch metabolism: 1, 0
- Raffinose Metabolism: 1, 1
- Selenoamino acid metabolism: 1, 1
- Alanine, aspartate and glutamate metabolism: 1, 1
- Lipopolysaccharide biosynthesis: 1, 3
- Cofactor and Prosthetic Group Metabolism: 1, 3
- Thiamine metabolism: 1, 1
- Sulfur metabolism: 1, 1
- Pyrimidine catabolism: 1, 1

Biomass reaction biomass0: 0.0078094 acyl carrier protein + 0.092476 Peptidoglycan polymer (n subunits) + 0.50006 L-alanine + 0.0078094 S-Adenosyl-L-methionine + 0.28827 L-argininium(1+) + 0.23468 L-asparagine + 0.23468 L-aspartate(1-) + 40.1701 ATP + 0.0078094 calcium(2+) + 0.0078094 Chloride + 0.0078094 Coenzyme A + 0.0078094 Co2+ + 0.12988 CTP + 0.0078094 Cu2+ + 0.08898 L-cysteine + 0.011747 dATP + 0.011747 dCTP + 0.011747 dGTP + DNA replication + 0.011747 dTTP + 0.0078094 Flavin adenine dinucleotide oxidized + 0.0078094 Fe2+ + 0.0078094 Fe3+ + 0.25601 L-glutamine + 0.25601 L-glutamate(1-) + 0.5958 Glycine + 0.2091 GTP + 34.7965 Water + 0.092623 L-histidine + 0.28255 L-isoleucine + 0.0078094 potassium + 0.43866 L-leucine + 0.33355 L-lysinium(1+) + 0.14934 L-methionine + 0.0078094 magnesium + 0.0078094 Mn2+ + 0.0078094 Nicotinamide adenine dinucleotide + 0.0078094 Nicotinamide adenine dinucleotide phosphate + 0.18056 L-phenylalanine + 0.21543 L-proline + Protein biosynthesis + 0.0078094 Pyridoxal 5'-phosphate + 0.0078094 Riboflavin + RNA transcription + 0.2097 L-serine + 0.0078094 sulfate + 0.24665 L-threonine + 0.055157 L-tryptophan + 0.13425 L-tyrosine + 0.092476 Undecaprenyl diphosphate + 0.14027 UTP + 0.4116 L-valine + 0.0078094 Zinc => 0.092476 Peptidoglycan polymer (n-1 subunits) + 40 ADP + 0.0078094 apoprotein + Produced biomass + 40 proton + 39.9922 hydrogenphosphate + 0.6024 Diphosphate